Oxidative Phosphorylation in an organism or community that the file does not name
Subsystem of SRR9274987.asm1 (Gibbons-Lab/2021_microbiome_course_data), a genome-scale metabolic model of an organism or community that the file does not name. It holds 13 reactions and 18 genes.
The model file names no subsystems; reactions are grouped by the subsystem or pathway that their identifiers have in BiGG, VMH, KEGG or MetaCyc, so a group may be only a fragment of its pathway.

reaction | equation | compartment | EC | gene rule | PMID
ATP synthase (four protons for one ATP) (periplasm) | ADP [cytosol] + 4 H+ [periplasm] + Phosphate [cytosol] ⇌ ATP [cytosol] + H2O [cytosol] + 3 H+ [cytosol] | several | 3.6.3.14 | (k141_25_56 and k141_25_60 and k141_25_62) or (k141_25_60 and k141_25_61 and k141_25_62) or (k141_25_56 and k141_25_60 and k141_25_61 and k141_25_62) | -
Calcium transport via ABC system | ATP [cytosol] + Calcium [extracellular space] + H2O [cytosol] → ADP [cytosol] + Calcium [cytosol] + H+ [cytosol] + Phosphate [cytosol] | several | 3.6.3.8 | k141_44_87 or k141_45_54 | -
Cytochrome oxidase bd (menaquinol-8: 2 protons) (periplasm) | 2 H+ [cytosol] + Menaquinol 8 [cytosol] + 0.5 O2 [cytosol] → H2O [cytosol] + 2 H+ [periplasm] + Menaquinone 8 [cytosol] | several | - | k141_18_95 and k141_28_1 | -
NADH dehydrogenase (ubiquinone-8 ) | H+ + NADH + Ubiquinone-8 → NAD+ + Ubiquinol-8 | cytosol | - | k141_10_6 | -
NADPH Quinone Reductase (Ubiquinone-8) | H+ + NADPH + Ubiquinone-8 → NADP+ + Ubiquinol-8 | cytosol | - | k141_10_6 | -
NAD transhydrogenase | NAD+ + NADPH → NADH + NADP+ | cytosol | 1.6.1.1, 1.6.1.2, 1.6.1.3 | k141_65_6 or (k141_65_4 and k141_65_6) or (k141_65_4 and k141_65_5 and k141_65_6) | -
Polyphosphate kinase | ATP + Phosphate → ADP + Diphosphate | cytosol | - | k141_11_22 or k141_59_55 | -
Polyphosphate kinase | ATP + Diphosphate → ADP + Inorganic triphosphate | cytosol | - | k141_11_22 or k141_59_55 | -
Succinate dehyrdogenase | FADH2 + Ubiquinone-8 → FAD + Ubiquinol-8 | cytosol | - | k141_51_28 | -
Succinate dehydrogenase (irreversible) | Ubiquinone-8 + Succinate → Fumarate + Ubiquinol-8 | cytosol | - | k141_51_28 | -
Tetrathionate Dehydrogenase ubiquinone 8  periplasm | Ubiquinol-8 [cytosol] + Tetrathionate [periplasm] → 2 H+ [periplasm] + Ubiquinone-8 [cytosol] + 2 Thiosulfate [periplasm] | several | - | - | -
NAD(P) transhydrogenase (periplasm) | 2 H+ [periplasm] + NADH [cytosol] + NADP+ [cytosol] → 2 H+ [cytosol] + NAD+ [cytosol] + NADPH [cytosol] | several | 1.6.1.1 | k141_65_4 and k141_65_6 | -
Thioredoxin reductase (NADPH) | H+ + NADPH + Oxidized thioredoxin → NADP+ + Reduced thioredoxin | cytosol | 1.6.4.5, 1.8.1.9 | k141_15_13 or k141_45_24 or k141_80_40 or (k141_45_24 and k141_80_40) | -

Genes: k141_25_56, k141_25_60, k141_25_62, k141_25_61, k141_44_87, k141_45_54, k141_18_95, k141_28_1, k141_10_6, k141_65_6, k141_65_4, k141_65_5, k141_11_22, k141_59_55, k141_51_28, k141_15_13, k141_45_24, k141_80_40